One subsystem of AGORA2 Escherichia coli KTE79, a genome-scale metabolic model of Escherichia coli KTE79, version 2.01: 5 reactions and 5 genes.

- 4-Hydroxymethylsalicylate + 2 H+ + NADH + O2 -> 4-Hydroxymethylcatechol + CO2 + H2O + NAD+ in the cytosol. salicylate,NADH:oxygen oxidoreductase (EC 1.14.13.1), encoded by WP_000170155.1.
- 2 H+ + m-Cresotic acid + NADH + O2 -> 4-Methylcatechol + CO2 + H2O + NAD+ in the cytosol. salicylate,NADH:oxygen oxidoreductase (EC 1.14.13.1), encoded by WP_000170155.1.
- 2-Methylnaphthalene + Fumarate -> Naphthyl-2-methyl-succinic acid in the cytosol. Spore photoproduct lyase (EC 4.1.99.-), encoded by WP_001076993.1.
- Naphthyl-2-methyl-succinic acid + Succinyl-CoA <-> Naphthyl-2-methyl-succinyl-CoA + Succinate in the cytosol. Acetyl-CoA:acetoacetyl-CoA transferase, alpha subunit (EC 2.8.3.8) (EC 2.8.3.-), encoded by (A1UU_RS04465 or A1UU_RS01775) and (A1UU_RS04465 or A1UU_RS01770).
- 3-Methylsalicylate + 2 H+ + NADH + O2 -> 3-Methylcatechol + CO2 + H2O + NAD+ in the cytosol. salicylate,NADH:oxygen oxidoreductase (EC 1.14.13.1), encoded by WP_000170155.1.

Subsystem: Naphthalene degradation